KBase model GCF_000012085.2: One carbon pool by folate
Organism: Borrelia turicatae 91E135
4 reactions and 1 gene.
The model file names no subsystems; reactions are grouped by the subsystem or pathway that their identifiers have in BiGG, VMH, KEGG or MetaCyc, so a group may be only a fragment of its pathway.

reaction | equation | compartment | EC | gene rule | PMID
rxn00907_c0: 5,10-methylenetetrahydrofolate:NADP+ oxidoreductase | NADP + 5-10-Methylenetetrahydrofolate <-> NADPH + 5-10-Methenyltetrahydrofolate | cytosol | 1.5.1.5 | BT0_RS00130 | -
rxn01211_c0: 5,10-Methenyltetrahydrofolate 5-hydrolase(decyclizing) | H2O + 5-10-Methenyltetrahydrofolate <-> H+ + 10-Formyltetrahydrofolate | cytosol | 3.5.4.9 | BT0_RS00130 | -
rxn00686_c0: 5,6,7,8-Tetrahydrofolate:NADP+ oxidoreductase | NADPH + H+ + Dihydrofolate -> NADP + Tetrahydrofolate | cytosol | 1.5.1.3 | - | -
rxn00910_c0: 5-methyltetrahydrofolate:NADP+ oxidoreductase | NADPH + H+ + 5-10-Methylenetetrahydrofolate -> NADP + 5-Methyltetrahydrofolate | cytosol | 1.5.1.20 | - | -